MEintmetabat1719Balanced (celawson87/reverseEcology), a genome-scale metabolic model of an organism or community that the file does not name: subsystems with one or two reactions (part 1 of 2)

Threonine degradation|Glycine Biosynthesis
- L-Threonine <=> Acetaldehyde + Glycine in the cytoplasm. L-Threonine acetaldehyde-lyase (EC 4.1.2.5), encoded by kb|g.236100.CDS.1548.

Peptidoglycan Biosynthesis|UDP-N-acetylmuramate from Fructose-6-phosphate Biosynthesis|Sialic Acid Metabolism
- D-Glucosamine1-phosphate + Acetyl-CoA => CoA + H+ + N-Acetyl-D-glucosamine1-phosphate in the cytoplasm. Acetyl-CoA:D-glucosamine-1-phosphate N-acetyltransferase (EC 2.3.1.157, 2.3.1.4), encoded by kb|g.236100.CDS.732 and kb|g.236100.CDS.732.

Dehydrogenase complexes|Protein degradation
- H+ + H2O + met-L-ala-L <=> L-Methionine + L-Alanine in the cytoplasm. aminopeptidase, encoded by kb|g.236100.CDS.511 or kb|g.236100.CDS.1090 or kb|g.236100.CDS.291.

TCA Cycle
- NADP + Isocitrate <=> H+ + Oxalosuccinate + NADPH in the cytoplasm. Isocitrate:NADP+ oxidoreductase (decarboxylating) (EC 1.1.1.42), encoded by kb|g.236100.CDS.465.
- H+ + Oxalosuccinate => CO2 + 2-Oxoglutarate in the cytoplasm. Oxalosuccinate:NADP+ oxidoreductase (decarboxylating) (EC 1.1.1.42), encoded by kb|g.236100.CDS.465.

Lactose and Galactose Uptake and Utilization|Galactosylceramide and Sulfatide metabolism
- H2O + LACT <=> D-Glucose + Galactose in the cytoplasm. Lactose galactohydrolase (EC 3.2.1.108, 3.2.1.23), encoded by kb|g.236100.CDS.1430.

Glyoxylate bypass
- NAD + L-Malate <=> H+ + NADH + Oxaloacetate in the cytoplasm. (S)-malate:NAD+ oxidoreductase (EC 1.1.1.37), encoded by kb|g.236100.CDS.1559 or kb|g.236100.CDS.1021.

Dehydrogenase complexes|Glycolysis and Gluconeogenesis, including Archaeal enzymes|Glycolysis and Gluconeogenesis|Entner-Doudoroff Pathway|Serine-glyoxylate cycle
- 2-Phospho-D-glycerate <=> H2O + Phosphoenolpyruvate in the cytoplasm. 2-Phospho-D-glycerate hydro-lyase (EC 4.2.1.11), encoded by kb|g.236100.CDS.725.

Proline Synthesis|A Hypothetical Protein Related to Proline Metabolism|Proline, 4-hydroxyproline uptake and utilization
- NAD + L-Proline <=> H+ + NADH + 1-Pyrroline-5-carboxylate in the cytoplasm. L-Proline:NAD+ 5-oxidoreductase (EC 1.5.1.2), encoded by kb|g.236100.CDS.1184.
- NADP + L-Proline <=> H+ + NADPH + 1-Pyrroline-5-carboxylate in the cytoplasm. L-Proline:NADP+ 5-oxidoreductase (EC 1.5.1.2), encoded by kb|g.236100.CDS.1184.

Glycine and Serine Utilization|Serine Biosynthesis|Pyridoxin (Vitamin B6) Biosynthesis
- NAD + 3-Phosphoglycerate <=> H+ + NADH + 3-Phosphonooxypyruvate in the cytoplasm. 3-Phospho-D-glycerate:NAD+ 2-oxidoreductase (EC 1.1.1.95), encoded by kb|g.236100.CDS.815.

LOcore oligosaccharide biosynthesis|linker unit-arabinogalactan synthesis
- UDP-galactose <=> UDP-D-galacto-1,4-furanose in the cytoplasm. UDP-D-galactopyranose furanomutase (EC 5.4.99.9), encoded by kb|g.236100.CDS.1784.

High affinity phosphate transporter and control of PHO regulon|P uptake (cyanobacteria)|Phosphate metabolism
- H2O [cytoplasm] + ATP [cytoplasm] + Phosphate [extracellular] <=> H+ [cytoplasm] + 2 Phosphate [cytoplasm] + ADP [cytoplasm]. Orthophosphate-ABC transport (EC 3.6.3.27, 3.A.1.7.-, 7.3.2.1), encoded by kb|g.236100.CDS.877 and kb|g.236100.CDS.875 and kb|g.236100.CDS.876 and unknown gene.

Quinolinic acid and its derivatives|YgfZ|Cobalt-zinc-cadmium resistance|NAD and NADP cofactor biosynthesis global|NAD regulation
- H+ + 2 H2O + Phosphate + Quinolinate => Iminoaspartate + Glycerone-phosphate in the cytoplasm. quinolinate synthase (EC 2.5.1.72), encoded by kb|g.236100.CDS.269.

Peptidoglycan Biosynthesis|Type IV pilus|Peptidoglycan Biosynthesis 2
- Peptidoglycan polymer (n-1 subunits) + Undecaprenyl-diphospho-N-acetylmuramoyl--N-acetylglucosamine-L-ala-D-glu-meso-2-6-diaminopimeloyl-D-ala-D-ala <=> Bactoprenyl diphosphate + Peptidoglycan polymer (n subunits) in the cytoplasm. Peptidoglycan subunit synthesis, encoded by kb|g.236100.CDS.987.

Cysteine Biosynthesis
- H2S + O-Acetyl-L-serine => H+ + L-Cysteine + Acetate in the cytoplasm. O3-Acetyl-L-serine acetate-lyase (adding hydrogen sulfide) (EC 2.5.1.47, 2.5.1.65, 4.2.99.8), encoded by kb|g.236100.CDS.664.

Inositol catabolism|Isobutyryl-CoA to Propionyl-CoA Module|Branched chain amino acid degradation regulons|Valine degradation
- CoA + NAD + 3-Oxo-2-methylpropanoate <=> NADH + CO2 + Propionyl-CoA in the cytoplasm. 2-Methyl-3-oxopropanoate:NAD+ oxidoreductase (CoA-propanoylating) (EC 1.2.1.27), encoded by kb|g.236100.CDS.608.

Respiratory Complex I
- 4.5 H+ [cytoplasm] + NADH [cytoplasm] + Ubiquinone-8 [cytoplasm] <=> NAD [cytoplasm] + 3.5 H+ [extracellular] + Ubiquinol-8 [cytoplasm]. NADH dehydrogenase (ubiquinone-8 & 3.5 protons) (EC 1.6.5.3), encoded by kb|g.236100.CDS.1214 and kb|g.236100.CDS.1215 and kb|g.236100.CDS.1213 and (kb|g.236100.CDS.1115 or kb|g.236100.CDS.1217 or kb|g.236100.CDS.1517) and unknown gene and (kb|g.236100.CDS.1107 or kb|g.236100.CDS.1211) and (kb|g.236100.CDS.1205 or kb|g.236100.CDS.1110) and (kb|g.236100.CDS.1212 or kb|g.236100.CDS.1106) and (kb|g.236100.CDS.1516 or kb|g.236100.CDS.1216) and kb|g.236100.CDS.1209 and kb|g.236100.CDS.1210 and (kb|g.236100.CDS.1206 or kb|g.236100.CDS.1109) and (kb|g.236100.CDS.1111 or kb|g.236100.CDS.1204) and (kb|g.236100.CDS.1108 or kb|g.236100.CDS.1207).

Glutamine, Glutamate, Aspartate and Asparagine Biosynthesis
- ATP + NH3 + L-Glutamate => H+ + Phosphate + ADP + L-Glutamine in the cytoplasm. L-Glutamate:ammonia ligase (ADP-forming) (EC 6.3.1.2), encoded by kb|g.236100.CDS.1168 or kb|g.236100.CDS.1169.

Calvin-Benson cycle|Pentose phosphate pathway
- Sedoheptulose7-phosphate + Glyceraldehyde3-phosphate <=> D-Xylulose5-phosphate + ribose-5-phosphate in the cytoplasm. Sedoheptulose-7-phosphate:D-glyceraldehyde-3-phosphate (EC 2.2.1.1), encoded by kb|g.236100.CDS.1666.
- D-fructose-6-phosphate + Glyceraldehyde3-phosphate <=> D-Xylulose5-phosphate + D-Erythrose4-phosphate in the cytoplasm. D-Fructose 6-phosphate:D-glyceraldehyde-3-phosphate glycolaldehyde (EC 2.2.1.1), encoded by kb|g.236100.CDS.1666.

Ubiquinone Menaquinone-cytochrome c reductase complexes
- H+ [cytoplasm] + mql7 [cytoplasm] + 2 Cytochrome c3+ [cytoplasm] <=> 3 H+ [extracellular] + 2 Cytochrome c2+ [cytoplasm] + Menaquinone 7 [cytoplasm]. cytochrome-c reductase (menaquinol 7: 3 protons) (EC 1.10.2.2, 1.10.2.2), encoded by kb|g.236100.CDS.1199 and unknown genes.

Methylglyoxal Metabolism|Glutathione: Non-redox reactions
- (R)-S-Lactoylglutathione <=> GSH + 2-Oxopropanal in the cytoplasm. (R)-S-Lactoylglutathione methylglyoxal-lyase (isomerizing) (EC 4.4.1.5), encoded by kb|g.236100.CDS.544.
- Glycerone-phosphate => H+ + Phosphate + 2-Oxopropanal in the cytoplasm. Glycerone-phosphate phospho-lyase (EC 4.2.3.3), encoded by kb|g.236100.CDS.1294.

Glycine and Serine Utilization|Glycine cleavage system|Photorespiration (oxidative C2 cycle)
- NAD + Dihydrolipolprotein <=> H+ + NADH + Lipoylprotein in the cytoplasm. dihydrolipoylprotein:NAD+ oxidoreductase (EC 1.8.1.4), encoded by kb|g.236100.CDS.1075 or (unknown gene and kb|g.236100.CDS.1551).
- Glycine + H+ + Lipoylprotein => CO2 + S-Aminomethyldihydrolipoylprotein in the cytoplasm. glycine:lipoylprotein oxidoreductase (decarboxylating and (EC 1.4.4.2), encoded by kb|g.236100.CDS.1551.

De Novo Pyrimidine Synthesis
- L-Aspartate + Carbamoylphosphate => 2 H+ + Phosphate + N-Carbamoyl-L-aspartate in the cytoplasm. Carbamoyl-phosphate:L-aspartate carbamoyltransferase (EC 2.1.3.2), encoded by kb|g.236100.CDS.507.

YgfZ|Histidine Biosynthesis|Zinc regulated enzymes
- H2O + Phosphoribosyl-ATP => PPi + Phosphoribosyl-AMP in the cytoplasm. Phosphoribosyl-ATP pyrophosphohydrolase (EC 3.6.1.31), encoded by kb|g.236100.CDS.591 and kb|g.236100.CDS.591.
- H2O + Phosphoribosyl-AMP <=> phosphoribosylformiminoaicar-phosphate in the cytoplasm. 1-(5-phospho-D-ribosyl)-AMP 1,6-hydrolase (EC 3.5.4.19), encoded by kb|g.236100.CDS.591 and kb|g.236100.CDS.591.

L-rhamnose utilization
- NAD + H2O + L-Lactaldehyde <=> 2 H+ + NADH + L-Lactate in the cytoplasm. (S)-lactaldehyde:NAD+ oxidoreductase (EC 1.2.1.21, 1.2.1.22), encoded by kb|g.236100.CDS.879.

Alanine biosynthesis|YgfZ|tRNA modification Bacteria|mcm5s2U biosynthesis in tRNA|Flavohaemoglobin|mnm5U34 biosynthesis bacteria|Fe-cluster assembly|tRNA modification yeast cytoplasmic|tRNA modification Archaea
- ATP + L-Cysteine + 1-deoxy-D-xylulose5-phosphate + L-Tyrosine => H2O + L-Alanine + CO2 + PPi + 4-Hydroxy-benzylalcohol + AMP + 4-Methyl-5--2-phosphoethyl-thiazole in the cytoplasm. thiazole phosphate synthesis, encoded by kb|g.236100.CDS.1783 and unknown gene and (kb|g.236100.CDS.1817 or kb|g.236100.CDS.4) and unknown genes.

Histidine Biosynthesis|Tryptophan synthesis
- phosphoribosylformiminoaicar-phosphate <=> phosphoribulosylformimino-AICAR-phosphate in the cytoplasm. N-(5'-Phospho-D-ribosylformimino)-5-amino-1- (EC 5.3.1.16), encoded by kb|g.236100.CDS.594.

Hexitol degradation|Calvin-Benson cycle|Formaldehyde assimilation: Ribulose monophosphate pathway|Glycolysis and Gluconeogenesis
- D-fructose-1,6-bisphosphate <=> Glycerone-phosphate + Glyceraldehyde3-phosphate in the cytoplasm. D-Fructose-1,6-bisphosphate D-glyceraldehyde-3-phosphate-lyase (EC 4.1.2.13), encoded by kb|g.236100.CDS.1472.
- Sedoheptulose 1,7-bisphosphate <=> Glycerone-phosphate + D-Erythrose4-phosphate in the cytoplasm. Sedoheptulose 1,7-bisphosphate D-glyceraldehyde-3-phosphate-lyase (EC 4.1.2.13), encoded by kb|g.236100.CDS.1472.

Inorganic Sulfur Assimilation|Sulfate assimilation
- H+ + ATP + Sulfate <=> PPi + APS in the cytoplasm. ATP:sulfate adenylyltransferase (EC 2.7.7.4), encoded by kb|g.236100.CDS.1144 or kb|g.236100.CDS.1145.

Methionine Biosynthesis|Cysteine Biosynthesis
- O-Acetyl-L-serine + H2S2O3 + trdrd => Sulfite + L-Cysteine + Acetate + trdox in the cytoplasm. cysteine synthase (Thiosulfate) (EC 4.2.99.8, 2.5.1.47, 2.5.1.49), encoded by kb|g.236100.CDS.664.

YgfZ|NAD and NADP cofactor biosynthesis global|NAD regulation
- H2O + O2 + L-Aspartate => Oxaloacetate + NH3 + H2O2 in the cytoplasm. L-Aspartic acid:oxygen oxidoreductase (deaminating) (EC 1.4.3.2, 1.4.3.16), encoded by kb|g.236100.CDS.268.
- O2 + L-Aspartate => H+ + Iminoaspartate + H2O2 in the cytoplasm. L-aspartate oxidase (EC 1.4.3.16), encoded by kb|g.236100.CDS.268.

Selenocysteine metabolism|tRNA modification Bacteria
- H2O + ATP + Selenide <=> 2 H+ + Phosphate + AMP + Selenophosphate in the cytoplasm. ATP:selenide, water phosphotransferase (EC 2.7.9.3), encoded by kb|g.236100.CDS.1178.

Creatine and Creatinine Degradation|pyrimidine conversions
- H+ + H2O + Cytosine => NH3 + Uracil in the cytoplasm. Cytosine aminohydrolase (EC 3.5.4.1), encoded by kb|g.236100.CDS.1501.
- H+ + H2O + 5-Methylcytosine => NH3 + Thymine in the cytoplasm. 5-Methylcytosine aminohydrolase (EC 3.5.4.1), encoded by kb|g.236100.CDS.1501.

YgfZ|Methionine Biosynthesis|5-FCL-like protein|Acetyl-CoA pathway of CO2 fixation|One-carbon metabolism by tetrahydropterines|Serine-glyoxylate cycle
- NADP + 5-Methyltetrahydrofolate <=> H+ + NADPH + 5-10-Methylenetetrahydrofolate in the cytoplasm. 5-methyltetrahydrofolate:NADP+ oxidoreductase (EC 1.5.1.20, 1.7.99.5), encoded by kb|g.236100.CDS.1023.
- NAD + 5-Methyltetrahydrofolate <=> H+ + NADH + 5-10-Methylenetetrahydrofolate in the cytoplasm. 5-methyltetrahydrofolate:NAD+ oxidoreductase (EC 1.5.1.20), encoded by kb|g.236100.CDS.1023.

Threonine and Homoserine Biosynthesis
- H2O + O-Phospho-L-homoserine => L-Threonine + H+ + Phosphate in the cytoplasm. O-Phospho-L-homoserine phospho-lyase (adding water) (EC 4.2.3.1, 4.2.99.2), encoded by kb|g.236100.CDS.663.
- H2O + 4-(Phosphonooxy)-threonine => H+ + Phosphate + 4-Hydroxy-L-threonine in the cytoplasm. O-Phospho-4-hydroxy-L-threonine phospho-lyase (adding water) (EC 4.2.3.1), encoded by kb|g.236100.CDS.663.

UDP-N-acetylmuramate from Fructose-6-phosphate Biosynthesis|Formaldehyde assimilation: Ribulose monophosphate pathway|Sialic Acid Metabolism
- D-fructose-6-phosphate + L-Glutamine <=> L-Glutamate + D-Glucosamine phosphate in the cytoplasm. L-Glutamine:D-fructose-6-phosphate aminotransferase (hexose (EC 2.6.1.16), encoded by kb|g.236100.CDS.433.

Threonine and Homoserine Biosynthesis|Phenylalanine synthesis|Proline, 4-hydroxyproline uptake and utilization|Aminotransferases:Aromatic Pathway and More, A work in progress|Glutamine, Glutamate, Aspartate and Asparagine Biosynthesis
- L-Aspartate + 2-Oxoglutarate <=> Oxaloacetate + L-Glutamate in the cytoplasm. L-Aspartate:2-oxoglutarate aminotransferase (EC 2.6.1.1), encoded by kb|g.236100.CDS.957 or kb|g.236100.CDS.1836.
- 2-Oxoglutarate + 4-Hydroxy-L-glutamate <=> L-Glutamate + 4-Hydroxy-2-oxoglutarate in the cytoplasm. 4-Hydroxy-L-glutamate:2-oxoglutarate aminotransferase (EC 2.6.1.23, 2.6.1.1), encoded by kb|g.236100.CDS.957 or kb|g.236100.CDS.1836.

De Novo Purine Biosynthesis
- 10-Formyltetrahydrofolate + AICAR <=> Tetrahydrofolate + FAICAR in the cytoplasm. 10-Formyltetrahydrofolate:5'-phosphoribosyl-5-amino-4- (EC 2.1.2.3), encoded by kb|g.236100.CDS.1024 and kb|g.236100.CDS.1024.
- H2O + IMP <=> FAICAR in the cytoplasm. IMP 1,2-hydrolase (decyclizing) (EC 3.5.4.10), encoded by kb|g.236100.CDS.1024 and kb|g.236100.CDS.1024.

Folate Biosynthesis|Folate Biosynthesis (Phoenix Copy)|5-FCL-like protein|One-carbon metabolism by tetrahydropterines|Serine-glyoxylate cycle
- ATP + Tetrahydrofolate + Formate <=> Phosphate + ADP + 10-Formyltetrahydrofolate in the cytoplasm. Formate:tetrahydrofolate ligase (ADP-forming) (EC 3.5.4.9, 6.3.4.3), encoded by kb|g.236100.CDS.985.
- H2O + 5-10-Methenyltetrahydrofolate <=> H+ + 10-Formyltetrahydrofolate in the cytoplasm. 5,10-Methenyltetrahydrofolate 5-hydrolase(decyclizing) (EC 3.5.4.9, 6.3.4.3), encoded by (kb|g.236100.CDS.81 and kb|g.236100.CDS.81) or kb|g.236100.CDS.985.

Lactose and Galactose Uptake and Utilization
- ATP + Galactose <=> ADP + D-Galactose 1-phosphate in the cytoplasm. ATP:D-galactose 1-phosphotransferase (EC 2.7.1.6), encoded by kb|g.236100.CDS.1431.
- UTP + D-Galactose 1-phosphate <=> PPi + UDP-galactose in the cytoplasm. UTP:alpha-D-hexose-1-phosphate uridylyltransferase (EC 2.7.7.10), encoded by kb|g.236100.CDS.6 or kb|g.236100.CDS.1819 or kb|g.236100.CDS.1432.

Methylglyoxal Metabolism|Glutathione-regulated potassium-efflux system and associated functions|Cobalt-zinc-cadmium resistance|Glutathione: Non-redox reactions
- H2O + (R)-S-Lactoylglutathione => H+ + GSH + D-Lactate in the cytoplasm. S-(2-Hydroxyacyl)glutathione hydrolase (EC 3.1.2.6), encoded by kb|g.236100.CDS.1628.

Alanine biosynthesis|Pyruvate Alanine Serine Interconversions
- L-Alanine <=> D-Alanine in the cytoplasm. L-Alanine racemase (EC 5.1.1.1), encoded by kb|g.236100.CDS.435.

Tryptophan synthesis
- H+ + 1-(2-carboxyphenylamino)-1-deoxyribulose 5-phosphate => H2O + CO2 + Indoleglycerol phosphate in the cytoplasm. 1-(2-Carboxyphenylamino)-1-deoxy-D-ribulose-5-phosphate (EC 4.1.1.48), encoded by kb|g.236100.CDS.1577.

Protein Acetylation and Deacetylation in Bacteria|Methylcitrate cycle|Propionate-CoA to Succinate Module
- CoA + ATP + Propionate <=> Phosphate + ADP + Propionyl-CoA in the cytoplasm. Propanoate:CoA ligase (ADP-forming) (EC 6.2.1.13), encoded by unknown gene and kb|g.236100.CDS.1520.

Folate Biosynthesis|Folate Biosynthesis (Phoenix Copy)|Pentose phosphate pathway
- Sedoheptulose7-phosphate + Glyceraldehyde3-phosphate <=> D-fructose-6-phosphate + D-Erythrose4-phosphate in the cytoplasm. Sedoheptulose-7-phosphate:D-glyceraldehyde-3-phosphate (EC 2.2.1.2), encoded by kb|g.236100.CDS.1665.

Hydantoin metabolism|Pyrimidine utilization
- H2O + Hydrouracil => H+ + 3-Ureidopropanoate in the cytoplasm. 5,6-Dihydrouracil amidohydrolase (EC 3.5.2.2), encoded by kb|g.236100.CDS.313.
- H2O + Dihydrothymine => H+ + 3-Ureidoisobutyrate in the cytoplasm. 5,6-Dihydrothymine amidohydrolase (EC 3.5.2.2), encoded by kb|g.236100.CDS.313.

Stringent Response, (p)ppGpp metabolism
- ATP + GTP <=> AMP + Guanosine 5'-triphosphate,3'-diphosphate in the cytoplasm. ATP:GTP 3'-pyrophosphotransferase (EC 2.7.6.5), encoded by kb|g.236100.CDS.525.

Methionine Biosynthesis|Carbon monoxide induced hydrogenase
- 5-Methyltetrahydrofolate + Homocysteine <=> L-Methionine + Tetrahydrofolate in the cytoplasm. 5-Methyltetrahydrofolate:L-homocysteine S-methyltransferase (EC 2.1.1.13, 2.1.1.14), encoded by kb|g.236100.CDS.289.

Calvin-Benson cycle|2-phosphoglycolate salvage|Pentose phosphate pathway
- D-Ribulose5-phosphate <=> D-Xylulose5-phosphate in the cytoplasm. D-Ribulose-5-phosphate 3-epimerase (EC 5.1.3.1), encoded by kb|g.236100.CDS.212.

Common Pathway For Synthesis of Aromatic Compounds (DAHP synthase to chorismate)|Chorismate Synthesis|Quinate degradation
- 5-Dehydroquinate => H2O + 3-Dehydroshikimate in the cytoplasm. 3-Dehydroquinate hydro-lyase (EC 4.2.1.10), encoded by kb|g.236100.CDS.512.

Polyamine Metabolism|Arginine and Ornithine Degradation
- H2O + Agmatine => NH3 + N-Carbamoylputrescine in the cytoplasm. Agmatine iminohydrolase (EC 3.5.3.12), encoded by kb|g.236100.CDS.181.
- 2 H+ + H2O + N-Carbamoylputrescine => CO2 + NH3 + Putrescine in the cytoplasm. N-Carbamoylputrescine amidohydrolase (EC 3.5.1.53), encoded by kb|g.236100.CDS.182.

Polyprenyl Diphosphate Biosynthesis|Isoprenoid Biosynthesis
- Isopentenyldiphosphate + Farnesyldiphosphate => PPi + trans,trans,cis-Geranylgeranyl diphosphate in the cytoplasm. Farnesyl diphosphate:Isopentenyl diphosphate farnesyl transferase (EC 2.5.1.-), encoded by kb|g.236100.CDS.1582.
- 7 Isopentenyldiphosphate + trans,trans,cis-Geranylgeranyl diphosphate => 7 PPi + Bactoprenyl diphosphate in the cytoplasm. di-trans,poly-cis-Decaprenyl-diphosphate:isopentenyl-diphosphate (EC 2.5.1.31), encoded by kb|g.236100.CDS.1582.

Beta-Glucoside Metabolism
- H2O + CELB => 2 beta-D-Glucose in the cytoplasm. beta-D-Glucoside glucohydrolase (EC 3.2.1.21), encoded by kb|g.236100.CDS.1424.

Folate Biosynthesis|Folate Biosynthesis (Phoenix Copy)|Nucleoside triphosphate pyrophosphohydrolase MazG
- H2O + dUTP => PPi + dUMP in the cytoplasm. dUTP nucleotidohydrolase (EC 3.6.1.19, 3.6.1.23), encoded by kb|g.236100.CDS.1376.

Experimental tye|Zinc regulated enzymes|Heme and Siroheme Biosynthesis
- 2 5-Aminolevulinate => H+ + 2 H2O + Porphobilinogen in the cytoplasm. 5-Aminolevulinate hydro-lyase(adding 5-aminolevulinate and (EC 4.2.1.24), encoded by kb|g.236100.CDS.1192.

Histidine Degradation
- L-Glutamate + 5-Formiminotetrahydrofolate <=> Tetrahydrofolate + N-Formimino-L-glutamate in the cytoplasm. 5-Formiminotetrahydrofolate:L-glutamate N-formiminotransferase (EC 2.1.2.5), encoded by kb|g.236100.CDS.747.

Terminal cytochrome C oxidases|Terminal cytochrome C oxidases copy
- 6 H+ [cytoplasm] + 0.5 O2 [cytoplasm] + 2 Cytochrome c2+ [cytoplasm] <=> H2O [cytoplasm] + 4 H+ [extracellular] + 2 Cytochrome c3+ [cytoplasm]. cytochrome-c oxidase (H+/e- = 2) (EC 1.9.3.1, 1.9.3.1), encoded by unknown gene and kb|g.236100.CDS.1393 and kb|g.236100.CDS.1394 and kb|g.236100.CDS.1395.
- 4 H+ + O2 + 4 Cytochrome c2+ <=> 2 H2O + 4 Cytochrome c3+ in the cytoplasm. Ferrocytochrome-c:oxygen oxidoreductase (EC 1.9.3.1), encoded by kb|g.236100.CDS.1395 or kb|g.236100.CDS.1394 or kb|g.236100.CDS.1393.

Pyruvate metabolism I: anaplerotic reactions, PEP
- NADP + L-Malate => NADPH + CO2 + Pyruvate in the cytoplasm. (S)-Malate:NADP+ oxidoreductase(oxaloacetate-decarboxylating) (EC 1.1.1.38, 1.1.1.39, 1.1.1.40, 4.1.1.3), encoded by kb|g.236100.CDS.932.
- H+ + Oxaloacetate + GTP => CO2 + Phosphoenolpyruvate + GDP in the cytoplasm. GTP:oxaloacetate carboxy-lyase (transphosphorylating) (EC 4.1.1.32), encoded by kb|g.236100.CDS.1287.

Glutamine, Glutamate, Aspartate and Asparagine Biosynthesis|Ammonia assimilation
- NADP + 2 L-Glutamate <=> H+ + NADPH + L-Glutamine + 2-Oxoglutarate in the cytoplasm. L-Glutamate:NADP+ oxidoreductase (transaminating) (EC 1.4.1.13), encoded by kb|g.236100.CDS.829 and kb|g.236100.CDS.830.

N-linked Glycosylation in Bacteria|Lactose and Galactose Uptake and Utilization|Lacto-N-Biose I and Galacto-N-Biose Metabolic Pathway|Rhamnose containing glycans|linker unit-arabinogalactan synthesis
- UDP-N-acetylglucosamine <=> UDP-N-acetyl-D-galactosamine in the cytoplasm. UDP-N-acetyl-D-glucosamine 4-epimerase (EC 5.1.3.7), encoded by kb|g.236100.CDS.889 or kb|g.236100.CDS.321.
- UDP-glucose <=> UDP-galactose in the cytoplasm. UDPglucose 4-epimerase (EC 5.1.3.2), encoded by kb|g.236100.CDS.889 or kb|g.236100.CDS.321.

Deoxyribose and Deoxynucleoside Catabolism|D-ribose utilization
- ATP + D-Ribose <=> ADP + ribose-5-phosphate in the cytoplasm. ATP:D-ribose 5-phosphotransferase (EC 2.7.1.15), encoded by kb|g.236100.CDS.146.
- ADP + deoxyribose-5-phosphate <=> ATP + Thyminose in the cytoplasm. Deoxyribokinase (EC 2.7.1.15), encoded by kb|g.236100.CDS.146.

Phenylalanine and Tyrosine Branches from Chorismate
- H+ + Prephenate => H2O + CO2 + Phenylpyruvate in the cytoplasm. Prephenate hydro-lyase (decarboxylating) (EC 4.2.1.51, 4.2.1.91), encoded by kb|g.236100.CDS.41 or kb|g.236100.CDS.1255.

Taurine Utilization|Alkanesulfonate assimilation
- O2 + 2-Oxoglutarate + Taurine => Succinate + Sulfite + CO2 + Aminoacetaldehyde in the cytoplasm. Taurine, 2-oxoglutarate:O2 oxidoreductase (sulfite-forming) (EC 1.14.11.17), encoded by kb|g.236100.CDS.863.

Glycerolipid and Glycerophospholipid Metabolism in Bacteria|Glutaredoxins|Glycerol and Glycerol-3-phosphate Uptake and Utilization
- NADP + Glycerol-3-phosphate <=> H+ + NADPH + Glycerone-phosphate in the cytoplasm. sn-Glycerol-3-phosphate:NADP+ 2-oxidoreductase (EC 1.1.1.261, 1.1.1.94), encoded by kb|g.236100.CDS.1062.
- NAD + Glycerol-3-phosphate <=> H+ + NADH + Glycerone-phosphate in the cytoplasm. sn-Glycerol-3-phosphate:NAD+ 2-oxidoreductase (EC 1.1.1.8, 1.1.1.94, 1.1.1.261), encoded by kb|g.236100.CDS.1062.

De Novo Pyrimidine Synthesis|pyrimidine conversions
- PPi + UMP => Uracil + PRPP in the cytoplasm. UMP:pyrophosphate phosphoribosyltransferase (EC 2.4.2.9), encoded by kb|g.236100.CDS.508 and kb|g.236100.CDS.508.

Fermentations: Lactate|Acetone Butanol Ethanol Synthesis|Glycerolipid and Glycerophospholipid Metabolism in Bacteria|Fermentations: Mixed acid
- NAD + Glycerol <=> H+ + NADH + D-Glyceraldehyde in the cytoplasm. Glycerol:NAD+ oxidoreductase (EC 1.1.1.1, 1.1.1.2, 1.1.1.21, 1.1.1.72), encoded by kb|g.236100.CDS.170 or kb|g.236100.CDS.21 or kb|g.236100.CDS.169.
- NAD + Ethanol <=> Acetaldehyde + H+ + NADH in the cytoplasm. Ethanol:NAD+ oxidoreductase (EC 1.1.1.1, 1.1.1.71), encoded by kb|g.236100.CDS.170 or kb|g.236100.CDS.21 or kb|g.236100.CDS.169.

De Novo Purine Biosynthesis|Purine conversions
- SAICAR <=> Fumarate + AICAR in the cytoplasm. 1-(5'-Phosphoribosyl)-5-amino-4-(N-succinocarboxamide)-imidazole (EC 4.3.2.2), encoded by kb|g.236100.CDS.1456.
- Adenylosuccinate <=> Fumarate + AMP in the cytoplasm. N6-(1,2-Dicarboxyethyl)AMP AMP-lyase (EC 4.3.2.2), encoded by kb|g.236100.CDS.1456.

Pseudomonas quinolone signal PQS|Chorismate: Intermediate for synthesis of PAPA antibiotics, PABA, anthranilate, 3-hydroxyanthranilate and more.|Tryptophan synthesis
- NH3 + Chorismate => H+ + H2O + Pyruvate + Anthranilate in the cytoplasm. Chorismate pyruvate-lyase (amino-accepting) (EC 4.1.3.27), encoded by kb|g.236100.CDS.37 and (kb|g.236100.CDS.1593 or kb|g.236100.CDS.590).
- L-Glutamine + Chorismate => H+ + L-Glutamate + Pyruvate + Anthranilate in the cytoplasm. Chorismate pyruvate-lyase (amino-accepting) (EC 4.1.3.27), encoded by kb|g.236100.CDS.37 and (kb|g.236100.CDS.1593 or kb|g.236100.CDS.590).